# Metabolic pathways - Diaphorina citri (Asian citrus psyllid) (part 8 of 8)
KEGG pathway dci01100
Organism: Diaphorina citri (Asian citrus psyllid) (Eukaryotes > Animals > Insects > other Insecta)
Genes are placed on KEGG's reference pathway by orthology. The organism may not use every step.

## Further reactions
* Tryparedoxin <=> Tryparedoxin disulfide. 2'-Deoxyribonucleoside diphosphate + Tryparedoxin disulfide + H2O <=> Ribonucleoside diphosphate + Tryparedoxin (R08363, EC 1.17.4.1). Catalysed by ribonucleoside-diphosphate reductase subunit M1: 103516780.
* Protein lysine <=> Protein N6-methyl-L-lysine. Protein lysine + S-Adenosyl-L-methionine <=> Protein N6-methyl-L-lysine + S-Adenosyl-L-homocysteine (R03875, EC 2.1.1.354, 2.1.1.355, 2.1.1.356, 2.1.1.357, 2.1.1.361, 2.1.1.367, 2.1.1.370, 2.1.1.371, 2.1.1.60). Catalysed by [histone H3]-lysine9 N-methyltransferase (ecotropic virus integration site 1 protein): 103512025, 103523811; [histone H3]-lysine4 N-trimethyltransferase ASH1L: 113466133; [histone H3]-lysine9 N-trimethyltransferase SUV39H: 103505434, 103507862; [histone H3]-lysine4 N-dimethyltransferase / [histone H3]-lysine27 N-dimethyltransferase: 103504837; [histone H3]-lysine4/36 N-trimethyltransferase SMYD: 103510424, Smyd3 (103519301); [histone H4]-lysine20 N-methyltransferase SETD8: Set8 (103508290); [histone H3]-lysine27 N-trimethyltransferase EZH2: 103523265, 103523266; calmodulin-lysine N-methyltransferase: 103511464, 113473286; [histone H3]-lysine4 N-trimethyltransferase PRDM7/9: 103511638.
* Protein N6-methyl-L-lysine <=> Protein N6,N6-dimethyl-L-lysine. S-Adenosyl-L-methionine + Protein N6-methyl-L-lysine <=> S-Adenosyl-L-homocysteine + Protein N6,N6-dimethyl-L-lysine (R04866, EC 2.1.1.354, 2.1.1.355, 2.1.1.356, 2.1.1.357, 2.1.1.370, 2.1.1.371, 2.1.1.60). Catalysed by [histone H3]-lysine4 N-trimethyltransferase ASH1L: 113466133; [histone H3]-lysine9 N-trimethyltransferase SUV39H: 103505434, 103507862; [histone H3]-lysine4 N-dimethyltransferase / [histone H3]-lysine27 N-dimethyltransferase: 103504837; [histone H3]-lysine4/36 N-trimethyltransferase SMYD: 103510424, Smyd3; [histone H3]-lysine27 N-trimethyltransferase EZH2: 103523265, 103523266; calmodulin-lysine N-methyltransferase: 103511464, 113473286; [histone H3]-lysine4 N-trimethyltransferase PRDM7/9: 103511638.
* Protein N6,N6-dimethyl-L-lysine <=> Protein N6,N6,N6-trimethyl-L-lysine. S-Adenosyl-L-methionine + Protein N6,N6-dimethyl-L-lysine <=> S-Adenosyl-L-homocysteine + Protein N6,N6,N6-trimethyl-L-lysine (R04867, EC 2.1.1.354, 2.1.1.355, 2.1.1.356, 2.1.1.366, 2.1.1.60). Catalysed by [histone H3]-lysine4 N-trimethyltransferase ASH1L: 113466133; [histone H3]-lysine9 N-trimethyltransferase SUV39H: 103505434, 103507862; [histone H3]-N6,N6-dimethyl-lysine9 N-methyltransferase: 103505795; [histone H3]-lysine4 N-dimethyltransferase / [histone H3]-lysine27 N-dimethyltransferase: 103504837; [histone H3]-lysine4/36 N-trimethyltransferase SMYD: 103510424, Smyd3; [histone H3]-lysine27 N-trimethyltransferase EZH2: 103523265, 103523266; calmodulin-lysine N-methyltransferase: 103511464, 113473286; [histone H3]-lysine4 N-trimethyltransferase PRDM7/9: 103511638.
* Glutaminyl-tRNA <=> L-Glutamyl-tRNA(Gln). Glutaminyl-tRNA + L-Glutamate + Orthophosphate + ADP <=> L-Glutamyl-tRNA(Gln) + L-Glutamine + ATP + H2O (R03905, EC 6.3.5.7). Catalysed by aspartyl-tRNA(Asn)/glutamyl-tRNA(Gln) amidotransferase subunit A: GatA (103515219); aspartyl-tRNA(Asn)/glutamyl-tRNA(Gln) amidotransferase subunit B: 103522433; aspartyl-tRNA(Asn)/glutamyl-tRNA(Gln) amidotransferase subunit C: GatC (103514269).
* 3-Hydroxyisovaleryl-CoA <=> 3-Methylcrotonyl-CoA. 3-Hydroxyisovaleryl-CoA <=> 3-Methylcrotonyl-CoA + H2O (R04137, EC 4.2.1.17). Catalysed by enoyl-CoA hydratase / long-chain 3-hydroxyacyl-CoA dehydrogenase: 103508490.
* 2-Acyl-1-alkyl-sn-glycero-3-phosphate <=> 1-Alkyl-2-acylglycerol. 2-Acyl-1-alkyl-sn-glycero-3-phosphate + H2O <=> 1-Alkyl-2-acylglycerol + Orthophosphate (R04162, EC 3.1.3.4). Catalysed by phospholipid phosphatase: 103508256, 103509045, 103518136, 103518138.
* Globoside <=> alpha-D-Galactosyl-(1->4)-beta-D-galactosyl-(1->4)-beta-D-glucosyl-(1<->1)-ceramide. alpha-D-Galactosyl-(1->4)-beta-D-galactosyl-(1->4)-beta-D-glucosyl-(1<->1)-ceramide + N-Acetyl-D-galactosamine <=> Globoside + H2O (R04184, EC 3.2.1.52). Catalysed by hexosaminidase: 103505152, 103519511, 103519636.
* (2S,3S)-3-Hydroxy-2-methylbutanoyl-CoA <=> 2-Methylacetoacetyl-CoA. (2S,3S)-3-Hydroxy-2-methylbutanoyl-CoA + NAD+ <=> 2-Methylacetoacetyl-CoA + NADH + H+ (R04203, EC 1.1.1.178, 1.1.1.35). Catalysed by 3-hydroxyacyl-CoA dehydrogenase: 103515549; 3-hydroxyacyl-CoA dehydrogenase / 3-hydroxy-2-methylbutyryl-CoA dehydrogenase: 103511570.
* (2S,3S)-3-Hydroxy-2-methylbutanoyl-CoA <=> 2-Methylbut-2-enoyl-CoA. (2S,3S)-3-Hydroxy-2-methylbutanoyl-CoA <=> 2-Methylbut-2-enoyl-CoA + H2O (R04204, EC 4.2.1.17). Catalysed by enoyl-CoA hydratase / long-chain 3-hydroxyacyl-CoA dehydrogenase: 103508490.
* 2-Methylbut-2-enoyl-CoA <=> (S)-2-Methylbutanoyl-CoA. (S)-2-Methylbutanoyl-CoA + Acceptor <=> 2-Methylbut-2-enoyl-CoA + Reduced acceptor (R03172, EC 1.3.8.1, 1.3.8.5, 1.3.8.7). Catalysed by butyryl-CoA dehydrogenase: 103511969, 103511985; acyl-CoA dehydrogenase: Mcad; short-chain 2-methylacyl-CoA dehydrogenase: 103511898.
* 2-Aminoethylphosphonate <=> CMP-2-aminoethylphosphonate. CTP + 2-Aminoethylphosphonate <=> Diphosphate + CMP-2-aminoethylphosphonate (R04247, EC 2.7.7.14). Catalysed by ethanolamine-phosphate cytidylyltransferase: 103506224, 103506247.
* CMP-2-aminoethylphosphonate <=> Diacylglyceryl-2-aminoethylphosphonate. CMP-2-aminoethylphosphonate + 1,2-Diacyl-sn-glycerol <=> CMP + Diacylglyceryl-2-aminoethylphosphonate (R04920, EC 2.7.8.1). Catalysed by ethanolaminephosphotransferase: bbc, 103517819.
* O-1-Alk-1-enyl-2-acyl-sn-glycero-3-phosphoethanolamine <=> 1-Alkyl-2-acylglycerophosphoethanolamine. 1-Alkyl-2-acylglycerophosphoethanolamine + 2 Ferrocytochrome b5 + Oxygen + 2 H+ <=> O-1-Alk-1-enyl-2-acyl-sn-glycero-3-phosphoethanolamine + 2 Ferricytochrome b5 + 2 H2O (R04571, EC 1.14.19.77). Catalysed by plasmanylethanolamine desaturase: Kua (103513575).
* O-1-Alk-1-enyl-2-acyl-sn-glycero-3-phosphoethanolamine <=> 1-Alkenyl-2-acylglycerol. O-1-Alk-1-enyl-2-acyl-sn-glycero-3-phosphoethanolamine + CMP <=> 1-Alkenyl-2-acylglycerol + CDP-ethanolamine (R07384, EC 2.7.8.1). Catalysed by ethanolaminephosphotransferase: bbc, 103517819.
* Phosphatidylinositol-3,4,5-trisphosphate <=> 1-Phosphatidyl-D-myo-inositol 4,5-bisphosphate. Phosphatidylinositol-3,4,5-trisphosphate + H2O <=> 1-Phosphatidyl-D-myo-inositol 4,5-bisphosphate + Orthophosphate (R04513, EC 3.1.3.67). Catalysed by phosphatidylinositol-3,4,5-trisphosphate 3-phosphatase and dual-specificity protein phosphatase PTEN: Pten.
* D-Galactosyl-N-acetyl-D-galactosaminyl-(N-acetylneuraminyl)-D-galactosyl-D-glucosylceramide <=> N-Acetyl-D-galactosaminyl-(N-acetylneuraminyl)-D-galactosyl-D-glucosylceramide. D-Galactosyl-N-acetyl-D-galactosaminyl-(N-acetylneuraminyl)-D-galactosyl-D-glucosylceramide + H2O <=> N-Acetyl-D-galactosaminyl-(N-acetylneuraminyl)-D-galactosyl-D-glucosylceramide + D-Galactose (R04633, EC 3.2.1.23). Catalysed by beta-galactosidase: 103519608.
* N-Acetyl-D-galactosaminyl-(N-acetylneuraminyl)-D-galactosyl-D-glucosylceramide <=> GM3. N-Acetyl-D-galactosaminyl-(N-acetylneuraminyl)-D-galactosyl-D-glucosylceramide + H2O <=> GM3 + N-Acetyl-D-galactosamine (R04586, EC 3.2.1.52). Catalysed by hexosaminidase: 103505152, 103519511, 103519636.
* 5-Hydroxyindoleacetaldehyde <=> 5-Hydroxyindoleacetate. 5-Hydroxyindoleacetaldehyde + NAD+ + H2O <=> 5-Hydroxyindoleacetate + H+ + NADH (R04903, EC 1.2.1.3). Catalysed by aldehyde dehydrogenase (NAD+): Aldh, 103514281; aldehyde dehydrogenase family 7 member A1: Aldh7A1.
* 5-Hydroxykynurenamine <=> 5-Hydroxykynurenine. 5-Hydroxykynurenamine + CO2 <=> 5-Hydroxykynurenine (R04909, EC 4.1.1.28). Catalysed by aromatic-L-amino-acid/L-tryptophan decarboxylase: 103510318, 103520978, 103521832, 113469315.
* Se-Methyl-L-selenocysteine <=> Methaneselenol. Se-Methyl-L-selenocysteine + H2O <=> Pyruvate + Ammonia + Methaneselenol (R09366, EC 4.4.1.1, 4.4.1.13). Catalysed by kynurenine---oxoglutarate transaminase / cysteine-S-conjugate beta-lyase / glutamine---phenylpyruvate transaminase: 103510911; cystathionine gamma-lyase: Cth.
* L-Selenocystathionine <=> Selenohomocysteine. L-Selenocystathionine + H2O <=> Selenohomocysteine + Ammonia + Pyruvate (R04941, EC 4.4.1.13). Catalysed by kynurenine---oxoglutarate transaminase / cysteine-S-conjugate beta-lyase / glutamine---phenylpyruvate transaminase: 103510911.
* L-Selenomethionine <=> Methaneselenol. L-Selenomethionine + H2O <=> Methaneselenol + Ammonia + 2-Oxobutanoate (R04770, EC 4.4.1.1). Catalysed by cystathionine gamma-lyase: Cth.
* L-Selenomethionine <=> Selenomethionyl-tRNA(Met). ATP + L-Selenomethionine + tRNA(Met) <=> AMP + Diphosphate + Selenomethionyl-tRNA(Met) (R04773, EC 6.1.1.10). Catalysed by methionyl-tRNA synthetase: MetRS (103510632), MetRS-m (103510786), 108253010.
* D-Urobilinogen <=> Bilirubin beta-diglucuronide. Bilirubin beta-diglucuronide + 2 H2O + 3 Reduced acceptor <=> D-Urobilinogen + 2 D-Glucuronate + 3 Acceptor (R04979, EC 3.2.1.31). Catalysed by beta-glucuronidase: 103513703, 103515620, 103524934.
* GA1 <=> GA2. GA1 + H2O <=> GA2 + D-Galactose (R05112, EC 3.2.1.23). Catalysed by beta-galactosidase: 103519608.
* GA2 <=> Lactosylceramide. GA2 + H2O <=> Lactosylceramide + N-Acetyl-D-galactosamine (R03492, EC 3.2.1.52). Catalysed by hexosaminidase: 103505152, 103519511, 103519636.
* trans-3-Chloroacrylic acid <=> trans-3-Chloroallyl aldehyde. trans-3-Chloroallyl aldehyde + H2O <=> trans-3-Chloroacrylic acid + 2 H+ (R05237, EC 1.2.1.3). Catalysed by aldehyde dehydrogenase (NAD+): Aldh, 103514281.
* trans-3-Chloroallyl aldehyde <=> trans-3-Chloro-2-propene-1-ol. trans-3-Chloro-2-propene-1-ol + NAD+ <=> trans-3-Chloroallyl aldehyde + NADH + H+ (R05233, EC 1.1.1.1). Catalysed by S-(hydroxymethyl)glutathione dehydrogenase / alcohol dehydrogenase: Fdh.
* cis-3-Chloroacrylic acid <=> cis-3-Chloroallyl aldehyde. cis-3-Chloroallyl aldehyde + H2O <=> cis-3-Chloroacrylic acid + 2 H+ (R05238, EC 1.2.1.3). Catalysed by aldehyde dehydrogenase (NAD+): Aldh, 103514281.
* cis-3-Chloroallyl aldehyde <=> cis-3-Chloro-2-propene-1-ol. cis-3-Chloro-2-propene-1-ol + NAD+ <=> cis-3-Chloroallyl aldehyde + NADH + H+ (R05234, EC 1.1.1.1). Catalysed by S-(hydroxymethyl)glutathione dehydrogenase / alcohol dehydrogenase: Fdh.
* Chloroacetic acid <=> Chloroacetaldehyde. Chloroacetaldehyde + NAD+ + H2O <=> Chloroacetic acid + NADH + H+ (R05286, EC 1.2.1.3). Catalysed by aldehyde dehydrogenase (NAD+): Aldh, 103514281.
* 1-Phosphatidyl-1D-myo-inositol 3,5-bisphosphate <=> 1-Phosphatidyl-1D-myo-inositol 3-phosphate. ATP + 1-Phosphatidyl-1D-myo-inositol 3-phosphate <=> ADP + 1-Phosphatidyl-1D-myo-inositol 3,5-bisphosphate (R05802, EC 2.7.1.150). Catalysed by 1-phosphatidylinositol-3-phosphate 5-kinase: 103515933, 103524052, 103524053.
* Forssman antigen <=> Globoside. H2O + Forssman antigen <=> N-Acetyl-D-galactosamine + Globoside (R05966, EC 3.2.1.49). Catalysed by alpha-N-acetylgalactosaminidase: 103524481.
* Globo-H <=> Galactosylgloboside. GDP-L-fucose + Galactosylgloboside <=> GDP + Globo-H (R05968, EC 2.4.1.69). Catalysed by galactoside 2-L-fucosyltransferase 1/2: 103507867, 103522072.
* L-Allothreonine <=> Glycine. L-Allothreonine <=> Glycine + Acetaldehyde (R06171, EC 4.1.2.48). Catalysed by threonine aldolase: 103520288.
* Gal-TypeIIA glycolipid <=> Type IIIH glycolipid. GDP-L-fucose + Gal-TypeIIA glycolipid <=> GDP + Type IIIH glycolipid (R06031, EC 2.4.1.69). Catalysed by galactoside 2-L-fucosyltransferase 1/2: 103507867, 103522072.
* 1-(1-Alkenyl)-sn-glycero-3-phosphoethanolamine <=> O-1-Alk-1-enyl-2-acyl-sn-glycero-3-phosphoethanolamine. O-1-Alk-1-enyl-2-acyl-sn-glycero-3-phosphoethanolamine + H2O <=> 1-(1-Alkenyl)-sn-glycero-3-phosphoethanolamine + Carboxylate (R07379, EC 3.1.1.4). Catalysed by secretory phospholipase A2: 103507107, 103516034, 113466543; calcium-independent phospholipase A2: 103507537, 103513752.
* 1-(1-Alkenyl)-sn-glycero-3-phosphoethanolamine <=> 1-(1-Alkenyl)-sn-glycero-3-phosphate. 1-(1-Alkenyl)-sn-glycero-3-phosphoethanolamine + H2O <=> 1-(1-Alkenyl)-sn-glycero-3-phosphate + Ethanolamine (R07388, EC 3.1.4.39). Catalysed by lysophospholipase D: 103506890.
* 9-cis-Retinol <=> 9-cis-Retinal. 9-cis-Retinol + NADP+ <=> 9-cis-Retinal + NADPH + H+ (R08383, EC 1.1.1.-). Catalysed by dehydrogenase/reductase SDR family member 4: Dhrs4, 103521809; retinol dehydrogenase 12: 103508728, 103513228, 103515112, 103520027.
* N-Acetyl-D-galactosamine <=> N-Acetyl-alpha-D-galactosamine 1-phosphate. N-Acetyl-D-galactosamine + ATP <=> N-Acetyl-alpha-D-galactosamine 1-phosphate + ADP (R08967, EC 2.7.1.157). Catalysed by N-acetylgalactosamine kinase: Galk (103518459).
* Phosphatidylinositol-3,4,5-trisphosphate <=> 1-Phosphatidyl-1D-myo-inositol 3,4-bisphosphate. Phosphatidylinositol-3,4,5-trisphosphate + H2O <=> 1-Phosphatidyl-1D-myo-inositol 3,4-bisphosphate + Orthophosphate (R09827, EC 3.1.3.36). Catalysed by inositol polyphosphate 5-phosphatase INPP5B/F: 103514072, 103524938; inositol polyphosphate 5-phosphatase INPP5E: INPP5E; synaptojanin: Synj.
* Leukotriene C4 <=> Leukotriene D4. Leukotriene C4 + H2O <=> Leukotriene D4 + L-Glutamate (R09875, EC 3.4.19.14). Catalysed by gamma-glutamyltranspeptidase / glutathione hydrolase / leukotriene-C4 hydrolase: 103510162, 103510165.
* 2,3-Epoxymenaquinone <=> Menaquinone. 2,3-Epoxymenaquinone + Dithiothreitol <=> Menaquinone + Oxidized dithiothreitol + H2O (R09992, EC 1.17.4.4). Catalysed by vitamin-K-epoxide reductase (warfarin-sensitive): 103511493, 103511494.
* Very-long-chain (3R)-3-hydroxyacyl-CoA <=> Very-long-chain 3-oxoacyl-CoA. Very-long-chain (3R)-3-hydroxyacyl-CoA + NADP+ <=> Very-long-chain 3-oxoacyl-CoA + NADPH + H+ (R10826, EC 1.1.1.330). Catalysed by 17beta-estradiol 17-dehydrogenase / very-long-chain 3-oxoacyl-CoA reductase: spidey.
* Very-long-chain (3R)-3-hydroxyacyl-CoA <=> Very-long-chain trans-2,3-dehydroacyl-CoA. Very-long-chain (3R)-3-hydroxyacyl-CoA <=> Very-long-chain trans-2,3-dehydroacyl-CoA + H2O (R10827, EC 4.2.1.134). Catalysed by very-long-chain (3R)-3-hydroxyacyl-CoA dehydratase: 103505728, Hacd1 (103505730).
* 1-Phosphatidyl-1D-myo-inositol 3,5-bisphosphate <=> 1-Phosphatidyl-1D-myo-inositol 5-phosphate. 1-Phosphatidyl-1D-myo-inositol 3,5-bisphosphate + H2O <=> 1-Phosphatidyl-1D-myo-inositol 5-phosphate + Orthophosphate (R10928, EC 3.1.3.95). Catalysed by myotubularin-related protein 1/2: mtm (103507217); myotubularin-related protein 6/7/8: 103506351.
* (S)-2-Aminobutanoate <=> 2-Oxobutanoate. L-Alanine + 2-Oxobutanoate <=> Pyruvate + (S)-2-Aminobutanoate (R10992, EC 2.6.1.44). Catalysed by alanine-glyoxylate transaminase / (R)-3-amino-2-methylpropionate-pyruvate transaminase: 103510603.
* (S)-2-Aminobutanoate <=> gamma-L-Glutamyl-L-2-aminobutyrate. ATP + L-Glutamate + (S)-2-Aminobutanoate <=> ADP + Orthophosphate + gamma-L-Glutamyl-L-2-aminobutyrate (R10993, EC 6.3.2.2). Catalysed by glutamate---cysteine ligase catalytic subunit: Gclc.
* gamma-L-Glutamyl-L-2-aminobutyrate <=> Ophthalmate. ATP + gamma-L-Glutamyl-L-2-aminobutyrate + Glycine <=> ADP + Orthophosphate + Ophthalmate (R10994, EC 6.3.2.3). Catalysed by glutathione synthase: 113466329.
* 1-Phosphatidyl-1D-myo-inositol 3,5-bisphosphate <=> 1-Phosphatidyl-1D-myo-inositol 3-phosphate. 1-Phosphatidyl-1D-myo-inositol 3,5-bisphosphate + H2O <=> 1-Phosphatidyl-1D-myo-inositol 3-phosphate + Orthophosphate (R12124, EC 3.1.3.-). Catalysed by phosphatidylinositol 3,5-bisphosphate 5-phosphatase: 103511952.
* Polyprenol <=> Dolichol. Dolichol + NADP+ <=> Polyprenol + NADPH + H+ (R12299, EC 1.3.1.94). Catalysed by 3-oxo-5-alpha-steroid 4-dehydrogenase 3 / polyprenol reductase: 103507725.
* Dolichol <=> Dolichyl phosphate. CTP + Dolichol <=> CDP + Dolichyl phosphate (R01018, EC 2.7.1.108). Catalysed by dolichol kinase: Dolk (103519479).
* Dolichal <=> ditrans,polycis-Polyprenal. Dolichal + NADP+ <=> ditrans,polycis-Polyprenal + NADPH + H+ (R13444, EC 1.3.1.94). Catalysed by 3-oxo-5-alpha-steroid 4-dehydrogenase 3 / polyprenol reductase: 103507725.
* C22972 <=> C22966 + Hexadecanoic acid. C22972 + H2O <=> C22966 + Hexadecanoic acid (R12687, EC 3.-.-.-). Catalysed by GPI inositol-deacylase: 103514726.
* Acyl-[acyl-carrier protein] + Malonyl-[acyl-carrier protein] <=> 3-Oxoacyl-[acyl-carrier protein] + CO2 + Acyl-carrier protein (R02768, EC 2.3.1.179). Catalysed by 3-oxoacyl-[acyl-carrier-protein] synthase II: 103513580.

## Other genes on the map
* 103505378: cytochrome b-c1 complex subunit Rieske, mitochondrial-like [K00411; EC 7.1.1.8]
* 108252529: LOW QUALITY PROTEIN: uncharacterized protein LOC108252529 [K00412]
* CYTB (27914395): cytochrome b [K00412]
* Cyt-c1 (103514702): cytochrome c1, heme protein, mitochondrial [K00413]
* UQCR-C2 (103510564): cytochrome b-c1 complex subunit 2, mitochondrial [K00415]
* 103514943: cytochrome b-c1 complex subunit 6, mitochondrial-like [K00416]
* 103521457: cytochrome b-c1 complex subunit 7-like [K00417]
* 103521458: cytochrome b-c1 complex subunit 7-like isoform X2 [K00417]
* 103523138: cytochrome b-c1 complex subunit 8-like [K00418]
* 113471205: cytochrome b-c1 complex subunit 8-like [K00418]
* ox (103506148): cytochrome b-c1 complex subunit 9 [K00419]
* 103505325: acyl-CoA Delta(11) desaturase-like [K00507; EC 1.14.19.1]
* 103509737: acyl-CoA Delta(11) desaturase-like [K00507; EC 1.14.19.1]
* 103509738: acyl-CoA Delta(11) desaturase-like [K00507; EC 1.14.19.1]
* 103512361: acyl-CoA Delta(11) desaturase-like isoform X2 [K00507; EC 1.14.19.1]
* 103514600: acyl-CoA Delta(11) desaturase isoform X1 [K00507; EC 1.14.19.1]
* 103518316: acyl-CoA Delta(11) desaturase-like [K00507; EC 1.14.19.1]
* 103520992: acyl-CoA Delta(11) desaturase-like [K00507; EC 1.14.19.1]
* 113465808: acyl-CoA Delta(11) desaturase-like [K00507; EC 1.14.19.1]
* 103509657: D-glucuronyl C5-epimerase-like [K01793; EC 5.1.3.17]
* ATP6 (27914388): ATP synthase F0 subunit 6 [K02126]
* ATPsynB (103517018): ATP synthase subunit b, mitochondrial [K02127]
* ATPsynC (103521263): ATP synthase lipid-binding protein, mitochondrial [K02128]
* 103521272: ATP synthase lipid-binding protein, mitochondrial-like isoform X2 [K02128]
* 103521795: ATP synthase subunit e, mitochondrial-like [K02129]
* 108253990: ATP synthase subunit e, mitochondrial-like [K02129]
* ATPsynF (103511755): putative ATP synthase subunit f, mitochondrial [K02130]
* 103507338: ATP synthase-coupling factor 6, mitochondrial-like [K02131]
* 103507341: ATP synthase-coupling factor 6, mitochondrial-like [K02131]
* 108253615: ATP synthase subunit alpha, mitochondrial-like [K02132]
* 103506594: ATP synthase subunit beta, mitochondrial-like [K02133; EC 7.1.2.2]
* 103512041: ATP synthase subunit beta, mitochondrial-like [K02133; EC 7.1.2.2]
* ATPsyndelta (103511460): ATP synthase subunit delta, mitochondrial isoform X1 [K02134]
* 103506238: protein stunted-like isoform X1 [K02135]
* 103510009: ATP synthase subunit gamma, mitochondrial isoform X2 [K02136]
* ATPsynO (103507387): ATP synthase subunit O, mitochondrial [K02137]
* 103520828: ATP synthase subunit O, mitochondrial-like [K02137]
* 103510015: ATP synthase subunit d, mitochondrial-like [K02138]
* 103517650: ATP synthase subunit g, mitochondrial [K02140]
* VhaSFD (103504881): V-type proton ATPase subunit H [K02144]
* 103507511: V-type proton ATPase catalytic subunit A [K02145; EC 7.1.2.2]
* Vha55 (103514746): V-type proton ATPase subunit B isoform X1 [K02147]
* 103517467: V-type proton ATPase subunit C [K02148]
* Vha36-1 (103507362): V-type proton ATPase subunit D [K02149]
* 103519629: V-type proton ATPase subunit D 1-like [K02149]
* 103515083: V-type proton ATPase subunit E-like [K02150]
* 103521624: V-type proton ATPase subunit E 1-like [K02150]
* 103523463: V-type proton ATPase subunit E-like [K02150]
* 103523464: V-type proton ATPase subunit E-like [K02150]
* 103509706: V-type proton ATPase subunit F-like [K02151]
* Vha14-1 (103510477): V-type proton ATPase subunit F isoform X1 [K02151]
* 103523452: V-type proton ATPase subunit F-like [K02151]
* 103505502: V-type proton ATPase subunit G-like [K02152]
* Vha13 (103515954): V-type proton ATPase subunit G [K02152]
* 103507365: V-type proton ATPase subunit e 2-like [K02153]
* 103520857: V-type proton ATPase subunit e 2-like isoform X1 [K02153]
* 103509452: V-type proton ATPase 116 kDa subunit a-like [K02154]
* 103512999: V-type proton ATPase 116 kDa subunit a [K02154]
* 103513148: V-type proton ATPase 116 kDa subunit a-like [K02154]
* 113467546: uncharacterized protein LOC113467546 [K02154]
* 103511037: V-type proton ATPase 16 kDa proteolipid subunit-like [K02155]
* 103519484: V-type proton ATPase 16 kDa proteolipid subunit [K02155]
* 103519485: V-type proton ATPase 16 kDa proteolipid subunit-like [K02155]
* COX1 (27914403): cytochrome c oxidase subunit I [K02256; EC 7.1.1.9]
* Cox11 (103519892): cytochrome c oxidase assembly protein COX11, mitochondrial [K02258]
* Cox17 (103516234): cytochrome c oxidase copper chaperone [K02260]
* 108252528: LOW QUALITY PROTEIN: uncharacterized protein LOC108252528 [K02261]
* COX2 (27914404): cytochrome c oxidase subunit II [K02261]
* 108252537: LOW QUALITY PROTEIN: uncharacterized protein LOC108252537 [K02262]
* 108253983: uncharacterized protein LOC108253983 [K02262]
* 108254440: LOW QUALITY PROTEIN: uncharacterized protein LOC108254440 [K02262]
* 108254441: LOW QUALITY PROTEIN: uncharacterized protein LOC108254441 [K02262]
* 113466533: LOW QUALITY PROTEIN: uncharacterized protein LOC113466533 [K02262]
* 113467913: LOW QUALITY PROTEIN: uncharacterized protein LOC113467913 [K02262]
* COX3 (27914389): cytochrome c oxidase subunit III [K02262]
* 103505632: cytochrome c oxidase subunit 4 isoform 1, mitochondrial-like [K02263]
* 103505633: cytochrome c oxidase subunit 4 isoform 1, mitochondrial-like isoform X2 [K02263]
* 103509664: cytochrome c oxidase subunit 4 isoform 2, mitochondrial [K02263]
* 103506449: cytochrome c oxidase subunit 5A, mitochondrial-like [K02264]
* COX5A (103510081): cytochrome c oxidase subunit 5A, mitochondrial [K02264]
* 103516448: cytochrome c oxidase subunit 5B, mitochondrial-like isoform X2 [K02265]
* 103509941: cytochrome c oxidase subunit 6A1, mitochondrial-like isoform X1 [K02266]
* 103509942: cytochrome c oxidase subunit 6A1, mitochondrial isoform X1 [K02266]
* 103518640: cytochrome c oxidase subunit 6A1, mitochondrial-like [K02266]
* 103518641: cytochrome c oxidase subunit 6A1, mitochondrial-like [K02266]
* 103524337: uncharacterized protein LOC103524337 [K02266]
* COX6B (103513747): cytochrome c oxidase subunit 6B [K02267]
* cype (103516517): cytochrome c oxidase subunit 6C [K02268]
* 103514723: cytochrome c oxidase subunit 7C, mitochondrial [K02272]
* COX8 (108252800): uncharacterized protein LOC108252800 [K02273]
* 103512195: glucosamine-6-phosphate isomerase-like [K02564; EC 3.5.99.6]
* 103514611: glucosamine-6-phosphate isomerase-like [K02564; EC 3.5.99.6]
* 103505333: bifunctional heparan sulfate N-deacetylase/N-sulfotransferase-like [K02576; EC 3.5.1.-, 2.8.2.8]
* 103517350: LOW QUALITY PROTEIN: bifunctional heparan sulfate N-deacetylase/N-sulfotransferase-like [K02577; EC 3.5.1.-, 2.8.2.8]
* VhaPPA1-1 (103510957): V-type proton ATPase 21 kDa proteolipid subunit [K03661]
* 103522928: uncharacterized protein LOC103522928 [K03662]
* ND-18 (103507028): LOW QUALITY PROTEIN: NADH dehydrogenase [ubiquinone] iron-sulfur protein 4, mitochondrial [K03937]
* 103512374: uncharacterized protein LOC103512374 [K03938]
* 103512376: uncharacterized protein LOC103512376 [K03938]
* 103508085: NADH dehydrogenase [ubiquinone] iron-sulfur protein 6, mitochondrial-like [K03939]
* 103508086: NADH dehydrogenase [ubiquinone] iron-sulfur protein 6, mitochondrial-like [K03939]
* 103513427: NADH dehydrogenase [ubiquinone] iron-sulfur protein 6, mitochondrial-like [K03939]
* 103518365: NADH dehydrogenase [ubiquinone] 1 alpha subcomplex subunit 2-like [K03946]
* 103518366: NADH dehydrogenase [ubiquinone] 1 alpha subcomplex subunit 2-like [K03946]
* 103517263: NADH dehydrogenase [ubiquinone] 1 alpha subcomplex subunit 5 [K03949]
* 108253870: NADH dehydrogenase [ubiquinone] 1 alpha subcomplex subunit 5-like [K03949]
* ND-B14 (103506742): NADH dehydrogenase [ubiquinone] 1 alpha subcomplex subunit 6 [K03950]
* 103510596: NADH dehydrogenase [ubiquinone] 1 alpha subcomplex subunit 7-like [K03951]
* 103511409: NADH dehydrogenase [ubiquinone] 1 alpha subcomplex subunit 8-like [K03952]
* 103511411: NADH dehydrogenase [ubiquinone] 1 alpha subcomplex subunit 8 [K03952]
* 103523602: NADH dehydrogenase [ubiquinone] 1 alpha subcomplex subunit 9, mitochondrial-like isoform X1 [K03953]
* ND-42 (103517007): NADH dehydrogenase [ubiquinone] 1 alpha subcomplex subunit 10, mitochondrial [K03954]
* 103507147: acyl carrier protein, mitochondrial-like [K03955]
* ND-ACP (103524065): acyl carrier protein, mitochondrial [K03955]
* ND-B12 (103517352): NADH dehydrogenase [ubiquinone] 1 beta subcomplex subunit 3 [K03959]
* ND-B15 (103514037): uncharacterized protein LOC103514037 [K03960]
* ND-SGDH (103508853): NADH dehydrogenase [ubiquinone] 1 beta subcomplex subunit 5, mitochondrial [K03961]
* ND-B17 (103515307): uncharacterized protein LOC103515307 [K03962]
* ND-B18 (113466334): NADH dehydrogenase [ubiquinone] 1 beta subcomplex subunit 7 [K03963]
* 103518075: NADH dehydrogenase [ubiquinone] 1 beta subcomplex subunit 8, mitochondrial-like [K03964]
* 103524081: NADH dehydrogenase [ubiquinone] 1 beta subcomplex subunit 8, mitochondrial-like [K03964]
* 103517602: NADH dehydrogenase [ubiquinone] 1 beta subcomplex subunit 9-like [K03965]
* 108253180: NADH dehydrogenase [ubiquinone] 1 beta subcomplex subunit 10-like [K03966]
* 103517056: putative GPI-anchor transamidase [K05290]
* PIG-K (103519061): putative GPI-anchor transamidase isoform X1 [K05290]
* PIG-T (103515890): GPI transamidase component PIG-T [K05292]
* PIG-U (103520080): phosphatidylinositol glycan anchor biosynthesis class U protein [K05293]
* 103507048: cytochrome c [K08738]
* 103511180: cytochrome c-like [K08738]
* 103521826: cytochrome c-like [K08738]
* 103514800: NADH dehydrogenase [ubiquinone] 1 beta subcomplex subunit 11, mitochondrial-like [K11351]
* 103514806: NADH dehydrogenase [ubiquinone] 1 beta subcomplex subunit 11, mitochondrial-like [K11351]
* 103515255: probable NADH dehydrogenase [ubiquinone] 1 alpha subcomplex subunit 12 [K11352]
* 103515266: probable NADH dehydrogenase [ubiquinone] 1 alpha subcomplex subunit 12 [K11352]
* 103524313: probable NADH dehydrogenase [ubiquinone] 1 alpha subcomplex subunit 12 [K11352]
* ND-B16.6 (103513178): NADH dehydrogenase [ubiquinone] 1 alpha subcomplex subunit 13 [K11353]
* spo (103506557): cytochrome P450 307a1 isoform X1 [K14939]
* 103511981: cytochrome P450 307a1-like isoform X1 [K14939]
* 103506102: 6-phosphofructo-2-kinase/fructose-2, 6-bisphosphatase-like [K19028; EC 2.7.1.105, 3.1.3.46]
* Pfrx (103511476): 6-phosphofructo-2-kinase/fructose-2, 6-bisphosphatase isoform X1 [K19029; EC 2.7.1.105, 3.1.3.46]
* 113466759: uncharacterized protein LOC113466759 [K19029; EC 2.7.1.105, 3.1.3.46]
* 103506036: tyrosine decarboxylase-like [K22329; EC 4.1.1.25]

## Modules complete in this genome
* Serine biosynthesis, glycerate-3P => serine (M00020)
* GABA (gamma-Aminobutyrate) shunt (M00027)
* Methionine degradation (M00035)
* Pyrimidine degradation, uracil => beta-alanine, thymine => 3-aminoisobutanoate (M00046)
* Guanine ribonucleotide biosynthesis, IMP => GDP,GTP (M00050)
* Inositol phosphate metabolism, PI=> PIP2 => Ins(1,4,5)P3 => Ins(1,3,4,5)P4 (M00130)
* beta-Oxidation, acyl-CoA synthesis (M00086)
* C1-unit interconversion, eukaryotes (M00141)
* NADH:ubiquinone oxidoreductase, mitochondria (M00142)
* Glycosaminoglycan biosynthesis, linkage tetrasaccharide (M00057)
* Glycosaminoglycan biosynthesis, heparan sulfate backbone (M00059)
* Cysteine biosynthesis, homocysteine + serine => cysteine (M00338)
* Citrate cycle, first carbon oxidation, oxaloacetate => 2-oxoglutarate (M00010)
* Glycolysis, core module involving three-carbon compounds (M00002)
* Gluconeogenesis, oxaloacetate => fructose-6P (M00003)
* PRPP biosynthesis, ribose-5P => PRPP (M00005)
* Pentose phosphate pathway, oxidative phase, glucose-6P => ribulose-5P (M00006)
* Glycolysis (Embden-Meyerhof pathway), glucose => pyruvate (M00001)
* Fatty acid elongation in endoplasmic reticulum (M00415)
* Glucuronate pathway (uronate pathway) (M00014)
* Proline biosynthesis, glutamate => proline (M00015)
* Acylglycerol degradation (M00098)
* Cytochrome bc1 complex respiratory unit (M00151)
* UDP-Glc biosynthesis, Glc => UDP-Glc (M00549)
* Betaine biosynthesis, choline => betaine (M00555)
* Glycine cleavage system (M00621)
* UDP-Gal biosynthesis, Gal => UDP-Gal (M00554)
* N-glycan precursor trimming (M00073)
* Fatty acid biosynthesis, initiation (M00082)
* Fatty acid biosynthesis, elongation (M00083)
* Pyruvate oxidation, pyruvate => acetyl-CoA (M00307)
* Fatty acid elongation in mitochondria (M00085)
* beta-Oxidation (M00087)
* Phosphatidylethanolamine (PE) biosynthesis, ethanolamine => PE (M00092)
* beta-Oxidation, peroxisome, VLCFA (M00861)
* Glycogen degradation, glycogen => glucose-6P (M00855)
* UDP-GlcNAc biosynthesis, eukaryotes, Fru-6P => UDP-GlcNAc (M00892)
* Proline degradation, proline => glutamate (M00970)
* Proline metabolism (M00972)
* Guanine ribonucleotide degradation, GMP => Urate (M00959)
* Adenine ribonucleotide degradation, AMP => Urate (M00958)
* GDP-L-Fuc biosynthesis, GDP-Man => GDP-L-Fuc (M01016)
* Molting hormone biosynthesis, insects, 2,22,25-trideoxyecdysone => ecdysone => 20-hydroxyecdysone (M01013)
* GDP-Man biosynthesis, Man => GDP-Man (M01015)
* GDP-Man biosynthesis, Fru-6P => GDP-Man (M01000)
